Phosphonate and phosphinate metabolism - Pandoraea sp. XJJ-1
KEGG pathway panx00440
Organism: Pandoraea sp. XJJ-1 (Prokaryotes > Bacteria > Betaproteobacteria > Pandoraea)
Derived from the reference map by orthology, which does not show that the pathway is active here.
Only part of this genome's gene assignments is listed here.
Class: Metabolism > Metabolism of other amino acids

## Reactions
* Phosphoenolpyruvate <=> 3-Phosphonopyruvate (R00661, EC 5.4.2.9). Catalysed by phosphoenolpyruvate phosphomutase: aepX (OYT13_06680).
* 3-Phosphonopyruvate => Phosphonoacetaldehyde. 3-Phosphonopyruvate <=> Phosphonoacetaldehyde + CO2 (R04053, EC 4.1.1.82). Catalysed by phosphonopyruvate decarboxylase: aepY (OYT13_06675).
* Phosphonoacetaldehyde => Phosphonoacetate. Phosphonoacetaldehyde + NAD+ + H2O <=> Phosphonoacetate + NADH + H+ (R04251, EC 1.2.1.-). Catalysed by phosphonoacetaldehyde dehydrogenase: phnY (OYT13_02700).
* Phosphonoacetate => Acetate. Phosphonoacetate + H2O <=> Acetate + Orthophosphate (R00318, EC 3.11.1.2). Catalysed by phosphonoacetate hydrolase: phnA (OYT13_02695).
